One subsystem of AGORA2 Streptococcus pneumoniae GA54354, a genome-scale metabolic model of Streptococcus pneumoniae GA54354, version 2.01: 3 reactions and 2 genes.

1. 6, 7-Dihydropteridine Reductase, EC 1.5.1.34
   6,7-dihydrobiopterin + H+ + NADH => NAD+ + 5,6,7,8-tetrahydrobiopterin  (cytosol)
   Genes: CN62_RS06190

2. GTP Cyclohydrolase I, EC 3.5.4.16
   GTP + H2O => 7,8-dihydroneopterin 3-triphosphate(4-) + Formate + H+  (cytosol)
   Genes: 1105115.3.317_1.peg

3. NADPH:6, 7-Dihydropteridine Oxidoreductase Ec:1.5.1.34
   6,7-dihydrobiopterin + H+ + NADPH => NADP+ + 5,6,7,8-tetrahydrobiopterin  (cytosol)
   Genes: CN62_RS06190

Subsystem: Tetrahydrobiopterin metabolism